Pathway: Metabolic pathways - Aceticella autotrophica (part 1 of 5)
KEGG pathway aaut01100
Organism: Aceticella autotrophica (Prokaryotes > Bacteria > Clostridia > Aceticella)
Genes are placed on KEGG's reference pathway by orthology. The organism may not use every step.
Only part of this genome's gene assignments is listed here.
Class: Pathway map

[Fatty acid biosynthesis, elongation (module M00083, complete in this genome)]
1) Acetyl-[acyl-carrier protein] + Malonyl-[acyl-carrier protein] <=> Acetoacetyl-[acp]. Acetyl-[acyl-carrier protein] + Malonyl-[acyl-carrier protein] <=> Acetoacetyl-[acp] + CO2 + Acyl-carrier protein (R04355, EC 2.3.1.179). Catalysed by 3-oxoacyl-[acyl-carrier-protein] synthase II: fabF (ACETAC_06925).
2) Acetoacetyl-[acp] <=> (3R)-3-Hydroxybutanoyl-[acyl-carrier protein]. (3R)-3-Hydroxybutanoyl-[acyl-carrier protein] + NADP+ <=> Acetoacetyl-[acp] + NADPH + H+ (R04533, EC 1.1.1.100). Catalysed by 3-oxoacyl-[acyl-carrier protein] reductase: ACETAC_00280, fabG (ACETAC_06935).
3) (3R)-3-Hydroxybutanoyl-[acyl-carrier protein] <=> But-2-enoyl-[acyl-carrier protein]. (3R)-3-Hydroxybutanoyl-[acyl-carrier protein] <=> But-2-enoyl-[acyl-carrier protein] + H2O (R04428, EC 4.2.1.59). Catalysed by 3-hydroxyacyl-[acyl-carrier-protein] dehydratase: fabZ (ACETAC_01990).
4) But-2-enoyl-[acyl-carrier protein] <=> Butyryl-[acp]. Butyryl-[acp] + NAD+ <=> But-2-enoyl-[acyl-carrier protein] + NADH + H+ (R04429, EC 1.3.1.9). Catalysed by enoyl-[acyl-carrier protein] reductase II: fabK (ACETAC_06945).
5) Butyryl-[acp] + Malonyl-[acyl-carrier protein] <=> 3-Oxohexanoyl-[acp]. Butyryl-[acp] + Malonyl-[acyl-carrier protein] <=> 3-Oxohexanoyl-[acp] + CO2 + Acyl-carrier protein (R04952, EC 2.3.1.179). Catalysed by 3-oxoacyl-[acyl-carrier-protein] synthase II: fabF.
6) 3-Oxohexanoyl-[acp] <=> (3R)-3-Hydroxyhexanoyl-[acyl-carrier protein]. (3R)-3-Hydroxyhexanoyl-[acyl-carrier protein] + NADP+ <=> 3-Oxohexanoyl-[acp] + NADPH + H+ (R04953, EC 1.1.1.100). Catalysed by 3-oxoacyl-[acyl-carrier protein] reductase: ACETAC_00280, fabG.
7) (3R)-3-Hydroxyhexanoyl-[acyl-carrier protein] <=> trans-Hex-2-enoyl-[acp]. (3R)-3-Hydroxyhexanoyl-[acyl-carrier protein] <=> trans-Hex-2-enoyl-[acp] + H2O (R04954, EC 4.2.1.59). Catalysed by 3-hydroxyacyl-[acyl-carrier-protein] dehydratase: fabZ.
8) trans-Hex-2-enoyl-[acp] <=> Hexanoyl-[acp]. Hexanoyl-[acp] + NAD+ <=> trans-Hex-2-enoyl-[acp] + NADH + H+ (R04955, EC 1.3.1.9). Catalysed by enoyl-[acyl-carrier protein] reductase II: fabK.
9) Hexanoyl-[acp] + Malonyl-[acyl-carrier protein] <=> 3-Oxooctanoyl-[acp]. Hexanoyl-[acp] + Malonyl-[acyl-carrier protein] <=> 3-Oxooctanoyl-[acp] + CO2 + Acyl-carrier protein (R04957, EC 2.3.1.179). Catalysed by 3-oxoacyl-[acyl-carrier-protein] synthase II: fabF.
10) 3-Oxooctanoyl-[acp] <=> (3R)-3-Hydroxyoctanoyl-[acyl-carrier protein]. (3R)-3-Hydroxyoctanoyl-[acyl-carrier protein] + NADP+ <=> 3-Oxooctanoyl-[acp] + NADPH + H+ (R04536, EC 1.1.1.100). Catalysed by 3-oxoacyl-[acyl-carrier protein] reductase: ACETAC_00280, fabG.
11) (3R)-3-Hydroxyoctanoyl-[acyl-carrier protein] <=> trans-Oct-2-enoyl-[acp]. (3R)-3-Hydroxyoctanoyl-[acyl-carrier protein] <=> trans-Oct-2-enoyl-[acp] + H2O (R04537, EC 4.2.1.59). Catalysed by 3-hydroxyacyl-[acyl-carrier-protein] dehydratase: fabZ.
12) trans-Oct-2-enoyl-[acp] <=> Octanoyl-[acp]. Octanoyl-[acp] + NAD+ <=> trans-Oct-2-enoyl-[acp] + NADH + H+ (R04958, EC 1.3.1.9). Catalysed by enoyl-[acyl-carrier protein] reductase II: fabK.
13) Octanoyl-[acp] + Malonyl-[acyl-carrier protein] <=> 3-Oxodecanoyl-[acp]. Octanoyl-[acp] + Malonyl-[acyl-carrier protein] <=> 3-Oxodecanoyl-[acp] + CO2 + Acyl-carrier protein (R04960, EC 2.3.1.179). Catalysed by 3-oxoacyl-[acyl-carrier-protein] synthase II: fabF.
14) 3-Oxodecanoyl-[acp] <=> (3R)-3-Hydroxydecanoyl-[acyl-carrier protein]. (3R)-3-Hydroxydecanoyl-[acyl-carrier protein] + NADP+ <=> 3-Oxodecanoyl-[acp] + NADPH (R04534, EC 1.1.1.100). Catalysed by 3-oxoacyl-[acyl-carrier protein] reductase: ACETAC_00280, fabG.
15) (3R)-3-Hydroxydecanoyl-[acyl-carrier protein] <=> trans-Dec-2-enoyl-[acp]. (3R)-3-Hydroxydecanoyl-[acyl-carrier protein] <=> trans-Dec-2-enoyl-[acp] + H2O (R04535, EC 4.2.1.59). Catalysed by 3-hydroxyacyl-[acyl-carrier-protein] dehydratase: fabZ.
16) trans-Dec-2-enoyl-[acp] <=> Decanoyl-[acp]. Decanoyl-[acp] + NAD+ <=> trans-Dec-2-enoyl-[acp] + NADH + H+ (R04961, EC 1.3.1.9). Catalysed by enoyl-[acyl-carrier protein] reductase II: fabK.
17) Decanoyl-[acp] + Malonyl-[acyl-carrier protein] <=> 3-Oxododecanoyl-[acp]. Decanoyl-[acp] + Malonyl-[acyl-carrier protein] <=> 3-Oxododecanoyl-[acp] + CO2 + Acyl-carrier protein (R04963, EC 2.3.1.179). Catalysed by 3-oxoacyl-[acyl-carrier-protein] synthase II: fabF.
18) 3-Oxododecanoyl-[acp] <=> (3R)-3-Hydroxydodecanoyl-[acyl-carrier protein]. (3R)-3-Hydroxydodecanoyl-[acyl-carrier protein] + NADP+ <=> 3-Oxododecanoyl-[acp] + NADPH + H+ (R04964, EC 1.1.1.100). Catalysed by 3-oxoacyl-[acyl-carrier protein] reductase: ACETAC_00280, fabG.
19) (3R)-3-Hydroxydodecanoyl-[acyl-carrier protein] <=> trans-Dodec-2-enoyl-[acp]. (3R)-3-Hydroxydodecanoyl-[acyl-carrier protein] <=> trans-Dodec-2-enoyl-[acp] + H2O (R04965, EC 4.2.1.59). Catalysed by 3-hydroxyacyl-[acyl-carrier-protein] dehydratase: fabZ.
20) trans-Dodec-2-enoyl-[acp] <=> Dodecanoyl-[acyl-carrier protein]. Dodecanoyl-[acyl-carrier protein] + NAD+ <=> trans-Dodec-2-enoyl-[acp] + NADH + H+ (R04724, EC 1.3.1.9). Catalysed by enoyl-[acyl-carrier protein] reductase II: fabK.
21) Dodecanoyl-[acyl-carrier protein] + Malonyl-[acyl-carrier protein] <=> 3-Oxotetradecanoyl-[acp]. Dodecanoyl-[acyl-carrier protein] + Malonyl-[acyl-carrier protein] <=> 3-Oxotetradecanoyl-[acp] + CO2 + Acyl-carrier protein (R04726, EC 2.3.1.179). Catalysed by 3-oxoacyl-[acyl-carrier-protein] synthase II: fabF.
22) 3-Oxotetradecanoyl-[acp] <=> (3R)-3-Hydroxytetradecanoyl-[acyl-carrier protein]. (3R)-3-Hydroxytetradecanoyl-[acyl-carrier protein] + NADP+ <=> 3-Oxotetradecanoyl-[acp] + NADPH + H+ (R04566, EC 1.1.1.100). Catalysed by 3-oxoacyl-[acyl-carrier protein] reductase: ACETAC_00280, fabG.
23) (3R)-3-Hydroxytetradecanoyl-[acyl-carrier protein] <=> trans-Tetradec-2-enoyl-[acp]. (3R)-3-Hydroxytetradecanoyl-[acyl-carrier protein] <=> trans-Tetradec-2-enoyl-[acp] + H2O (R04568, EC 4.2.1.59). Catalysed by 3-hydroxyacyl-[acyl-carrier-protein] dehydratase: fabZ.
24) trans-Tetradec-2-enoyl-[acp] <=> Tetradecanoyl-[acp]. Tetradecanoyl-[acp] + NAD+ <=> trans-Tetradec-2-enoyl-[acp] + NADH + H+ (R04966, EC 1.3.1.9). Catalysed by enoyl-[acyl-carrier protein] reductase II: fabK.
25) Tetradecanoyl-[acp] + Malonyl-[acyl-carrier protein] <=> 3-Oxohexadecanoyl-[acp]. Tetradecanoyl-[acp] + Malonyl-[acyl-carrier protein] <=> 3-Oxohexadecanoyl-[acp] + CO2 + Acyl-carrier protein (R04968, EC 2.3.1.179). Catalysed by 3-oxoacyl-[acyl-carrier-protein] synthase II: fabF.
26) 3-Oxohexadecanoyl-[acp] <=> (3R)-3-Hydroxypalmitoyl-[acyl-carrier protein]. (3R)-3-Hydroxypalmitoyl-[acyl-carrier protein] + NADP+ <=> 3-Oxohexadecanoyl-[acp] + NADPH + H+ (R04543, EC 1.1.1.100). Catalysed by 3-oxoacyl-[acyl-carrier protein] reductase: ACETAC_00280, fabG.
27) (3R)-3-Hydroxypalmitoyl-[acyl-carrier protein] <=> trans-Hexadec-2-enoyl-[acp]. (3R)-3-Hydroxypalmitoyl-[acyl-carrier protein] <=> trans-Hexadec-2-enoyl-[acp] + H2O (R04544, EC 4.2.1.59). Catalysed by 3-hydroxyacyl-[acyl-carrier-protein] dehydratase: fabZ.
28) trans-Hexadec-2-enoyl-[acp] <=> Hexadecanoyl-[acp]. Hexadecanoyl-[acp] + NAD+ <=> trans-Hexadec-2-enoyl-[acp] + NADH + H+ (R04969, EC 1.3.1.9). Catalysed by enoyl-[acyl-carrier protein] reductase II: fabK.

[Cobalamin biosynthesis, anaerobic, uroporphyrinogen III => sirohydrochlorin => cobyrinate a,c-diamide (module M00924, complete in this genome)]
1) Uroporphyrinogen III <=> Precorrin 2. 2 S-Adenosyl-L-methionine + Uroporphyrinogen III <=> 2 S-Adenosyl-L-homocysteine + Precorrin 2 (R03194, EC 2.1.1.107). Catalysed by uroporphyrinogen III methyltransferase / synthase: cobA (ACETAC_04355).
2) Precorrin 2 <=> Sirohydrochlorin. Precorrin 2 + NAD+ <=> Sirohydrochlorin + NADH + H+ (R03947, EC 1.3.1.76). Catalysed by precorrin-2 dehydrogenase: ACETAC_08480.
3) Sirohydrochlorin <=> Cobalt-sirohydrochlorin. Sirohydrochlorin + Cobalt ion <=> Cobalt-sirohydrochlorin + 2 H+ (R05807, EC 4.99.1.3). Catalysed by sirohydrochlorin cobaltochelatase: ACETAC_08070.
4) Cobalt-sirohydrochlorin <=> Cobalt-factor III. Cobalt-sirohydrochlorin + S-Adenosyl-L-methionine <=> Cobalt-factor III + S-Adenosyl-L-homocysteine (R05808, EC 2.1.1.151). Catalysed by precorrin-2/cobalt-factor-2 C20-methyltransferase: cobI (ACETAC_04320).
5) Cobalt-factor III <=> Cobalt-precorrin 4. S-Adenosyl-L-methionine + Cobalt-factor III + Reduced acceptor <=> S-Adenosyl-L-homocysteine + Cobalt-precorrin 4 + Acceptor (R11580, EC 2.1.1.272). Catalysed by precorrin-3B C17-methyltransferase / cobalt-factor III methyltransferase: cobJ (ACETAC_04335).
6) Cobalt-precorrin 4 <=> Cobalt-precorrin 5A. Cobalt-precorrin 4 + S-Adenosyl-L-methionine <=> Cobalt-precorrin 5A + S-Adenosyl-L-homocysteine (R05810, EC 2.1.1.271). Catalysed by precorrin-4/cobalt-precorrin-4 C11-methyltransferase: cobM (ACETAC_04325).
7) Cobalt-precorrin 5A <=> Cobalt-precorrin 5B. Cobalt-precorrin 5A + H2O <=> Cobalt-precorrin 5B + Acetaldehyde (R07772, EC 3.7.1.12). Catalysed by cobalt-precorrin 5A hydrolase: cbiG (ACETAC_04330).
8) Cobalt-precorrin 5B <=> Cobalt-precorrin 6. Cobalt-precorrin 5B + S-Adenosyl-L-methionine <=> Cobalt-precorrin 6 + S-Adenosyl-L-homocysteine (R07773, EC 2.1.1.195). Catalysed by cobalt-precorrin-5B (C1)-methyltransferase: cbiD (ACETAC_04305).
9) Cobalt-precorrin 6 <=> Cobalt-dihydro-precorrin 6. Cobalt-precorrin 6 + NADH + H+ <=> Cobalt-dihydro-precorrin 6 + NAD+ (R05812, EC 1.3.1.106). Catalysed by precorrin-6A/cobalt-precorrin-6A reductase: cobK (ACETAC_04340).
10) Cobalt-dihydro-precorrin 6 <=> Cobalt-precorrin 7. Cobalt-dihydro-precorrin 6 + S-Adenosyl-L-methionine <=> Cobalt-precorrin 7 + S-Adenosyl-L-homocysteine + CO2 (R07774, EC 2.1.1.196). Catalysed by cobalt-precorrin-6B (C15)-methyltransferase: cbiT (ACETAC_04315).
11) Cobalt-precorrin 7 <=> Cobalt-precorrin 8. Cobalt-precorrin 7 + S-Adenosyl-L-methionine <=> Cobalt-precorrin 8 + S-Adenosyl-L-homocysteine (R07775, EC 2.1.1.289). Catalysed by cobalt-precorrin-7 (C5)-methyltransferase: cbiE (ACETAC_04310).
12) Cobalt-precorrin 8 <=> Cobyrinate (R05814, EC 5.4.99.60). Catalysed by precorrin-8X/cobalt-precorrin-8 methylmutase: ACETAC_04300.
13) Cobyrinate <=> Cob(II)yrinate a,c diamide. Cobyrinate + 2 L-Glutamine + 2 ATP + 2 H2O <=> Cob(II)yrinate a,c diamide + 2 L-Glutamate + 2 ADP + 2 Orthophosphate (R05815, EC 6.3.5.11). Catalysed by cobyrinic acid a,c-diamide synthase: ACETAC_04260.

[Valine/isoleucine biosynthesis, pyruvate => valine / 2-oxobutanoate => isoleucine (module M00019, complete in this genome)]
1) Pyruvate <=> (S)-2-Acetolactate. (S)-2-Acetolactate + CO2 <=> 2 Pyruvate (R00226, EC 2.2.1.6). Catalysed by acetolactate synthase I/II/III large subunit: ilvB (ACETAC_00085); acetolactate synthase I/III small subunit: ilvN (ACETAC_00050).
2) (S)-2-Acetolactate <=> 3-Hydroxy-3-methyl-2-oxobutanoic acid (R05071, EC 1.1.1.86). Catalysed by ketol-acid reductoisomerase: ilvC (ACETAC_00055).
3) 3-Hydroxy-3-methyl-2-oxobutanoic acid => (R)-2,3-Dihydroxy-3-methylbutanoate. (R)-2,3-Dihydroxy-3-methylbutanoate + NADP+ <=> 3-Hydroxy-3-methyl-2-oxobutanoic acid + NADPH + H+ (R04440, EC 1.1.1.86). Catalysed by ketol-acid reductoisomerase: ilvC.
  Alternative to steps 2-3: (S)-2-Acetolactate => (R)-2,3-Dihydroxy-3-methylbutanoate. (R)-2,3-Dihydroxy-3-methylbutanoate + NADP+ <=> (S)-2-Acetolactate + NADPH + H+ (R04439, EC 1.1.1.86). Catalysed by ketol-acid reductoisomerase: ilvC.
4) (R)-2,3-Dihydroxy-3-methylbutanoate <=> 3-Methyl-2-oxobutanoic acid. (R)-2,3-Dihydroxy-3-methylbutanoate <=> 3-Methyl-2-oxobutanoic acid + H2O (R04441, EC 4.2.1.9). Catalysed by dihydroxy-acid dehydratase: ilvD (ACETAC_00080).
5) 3-Methyl-2-oxobutanoic acid <=> L-Valine. L-Valine + 2-Oxoglutarate <=> 3-Methyl-2-oxobutanoic acid + L-Glutamate (R01214, EC 2.6.1.42). Catalysed by branched-chain amino acid aminotransferase: ilvE (ACETAC_07645).
6) New starting compound: 2-Oxobutanoate <=> (S)-2-Aceto-2-hydroxybutanoate. Pyruvate + 2-Oxobutanoate <=> (S)-2-Aceto-2-hydroxybutanoate + CO2 (R08648, EC 2.2.1.6). Catalysed by acetolactate synthase I/II/III large subunit: ilvB; acetolactate synthase I/III small subunit: ilvN.
7) (S)-2-Aceto-2-hydroxybutanoate <=> (R)-3-Hydroxy-3-methyl-2-oxopentanoate (R05069, EC 1.1.1.86). Catalysed by ketol-acid reductoisomerase: ilvC.
8) (R)-3-Hydroxy-3-methyl-2-oxopentanoate => (R)-2,3-Dihydroxy-3-methylpentanoate. (R)-2,3-Dihydroxy-3-methylpentanoate + NADP+ <=> (R)-3-Hydroxy-3-methyl-2-oxopentanoate + NADPH + H+ (R05068, EC 1.1.1.86). Catalysed by ketol-acid reductoisomerase: ilvC.
9) (R)-2,3-Dihydroxy-3-methylpentanoate <=> (S)-3-Methyl-2-oxopentanoic acid. (R)-2,3-Dihydroxy-3-methylpentanoate <=> (S)-3-Methyl-2-oxopentanoic acid + H2O (R05070, EC 4.2.1.9). Catalysed by dihydroxy-acid dehydratase: ilvD.
10) (S)-3-Methyl-2-oxopentanoic acid <=> L-Isoleucine. L-Isoleucine + 2-Oxoglutarate <=> (S)-3-Methyl-2-oxopentanoic acid + L-Glutamate (R02199, EC 2.6.1.42). Catalysed by branched-chain amino acid aminotransferase: ilvE.

[Histidine biosynthesis, PRPP => histidine (module M00026, complete in this genome)]
1) 5-Phospho-alpha-D-ribose 1-diphosphate <=> 1-(5-Phospho-D-ribosyl)-ATP. 1-(5-Phospho-D-ribosyl)-ATP + Diphosphate <=> ATP + 5-Phospho-alpha-D-ribose 1-diphosphate (R01071, EC 2.4.2.17). Catalysed by ATP phosphoribosyltransferase: ACETAC_09170; ATP phosphoribosyltransferase regulatory subunit: hisZ (ACETAC_09175).
2) 1-(5-Phospho-D-ribosyl)-ATP <=> Phosphoribosyl-AMP. 1-(5-Phospho-D-ribosyl)-ATP + H2O <=> Phosphoribosyl-AMP + Diphosphate (R04035, EC 3.6.1.31). Catalysed by phosphoribosyl-AMP cyclohydrolase / phosphoribosyl-ATP pyrophosphohydrolase: ACETAC_09135.
3) Phosphoribosyl-AMP <=> 5-(5-Phospho-D-ribosylaminoformimino)-1-(5-phosphoribosyl)-imidazole-4-carboxamide. Phosphoribosyl-AMP + H2O <=> 5-(5-Phospho-D-ribosylaminoformimino)-1-(5-phosphoribosyl)-imidazole-4-carboxamide (R04037, EC 3.5.4.19). Catalysed by phosphoribosyl-AMP cyclohydrolase / phosphoribosyl-ATP pyrophosphohydrolase: ACETAC_09135.
4) 5-(5-Phospho-D-ribosylaminoformimino)-1-(5-phosphoribosyl)-imidazole-4-carboxamide <=> N-(5'-Phospho-D-1'-ribulosylformimino)-5-amino-1-(5''-phospho-D-ribosyl)-4-imidazolecarboxamide (R04640, EC 5.3.1.16). Catalysed by phosphoribosylformimino-5-aminoimidazole carboxamide ribotide isomerase: hisA (ACETAC_09145).
5) N-(5'-Phospho-D-1'-ribulosylformimino)-5-amino-1-(5''-phospho-D-ribosyl)-4-imidazolecarboxamide <=> D-erythro-1-(Imidazol-4-yl)glycerol 3-phosphate. N-(5'-Phospho-D-1'-ribulosylformimino)-5-amino-1-(5''-phospho-D-ribosyl)-4-imidazolecarboxamide + L-Glutamine <=> D-erythro-1-(Imidazol-4-yl)glycerol 3-phosphate + 1-(5'-Phosphoribosyl)-5-amino-4-imidazolecarboxamide + L-Glutamate (R04558, EC 4.3.2.10). Catalysed by imidazole glycerol-phosphate synthase subunit HisF: hisF (ACETAC_09140); imidazole glycerol-phosphate synthase subunit HisH: hisH (ACETAC_09150).
6) D-erythro-1-(Imidazol-4-yl)glycerol 3-phosphate <=> 3-(Imidazol-4-yl)-2-oxopropyl phosphate. D-erythro-1-(Imidazol-4-yl)glycerol 3-phosphate <=> 3-(Imidazol-4-yl)-2-oxopropyl phosphate + H2O (R03457, EC 4.2.1.19). Catalysed by imidazoleglycerol-phosphate dehydratase: hisB (ACETAC_09155).
7) 3-(Imidazol-4-yl)-2-oxopropyl phosphate <=> L-Histidinol phosphate. L-Histidinol phosphate + 2-Oxoglutarate <=> 3-(Imidazol-4-yl)-2-oxopropyl phosphate + L-Glutamate (R03243, EC 2.6.1.9). Catalysed by histidinol-phosphate aminotransferase: ACETAC_09160.
8) L-Histidinol phosphate <=> L-Histidinol. L-Histidinol phosphate + H2O <=> L-Histidinol + Orthophosphate (R03013, EC 3.1.3.15). Catalysed by histidinol-phosphatase (PHP family): ACETAC_09340.
9) L-Histidinol <=> L-Histidinal. L-Histidinol + NAD+ <=> L-Histidinal + NADH + H+ (R03012, EC 1.1.1.23). Catalysed by histidinol dehydrogenase: hisD (ACETAC_09165).
10) L-Histidinal <=> L-Histidine. L-Histidinal + H2O + NAD+ <=> L-Histidine + NADH + H+ (R01163, EC 1.1.1.23). Catalysed by histidinol dehydrogenase: hisD.

[Glycolysis (Embden-Meyerhof pathway), glucose => pyruvate (module M00001, complete in this genome)]
1) alpha-D-Glucose <=> alpha-D-Glucose 6-phosphate. ATP + alpha-D-Glucose <=> ADP + alpha-D-Glucose 6-phosphate (R01786, EC 2.7.1.2). Catalysed by glucokinase: ACETAC_09365.
2) alpha-D-Glucose 6-phosphate <=> D-Fructose 6-phosphate (R13199, EC 5.3.1.9). Catalysed by glucose-6-phosphate isomerase: ACETAC_04395.
3) D-Fructose 6-phosphate <=> D-Fructose 1,6-bisphosphate. ATP + D-Fructose 6-phosphate <=> ADP + D-Fructose 1,6-bisphosphate (R00756, EC 2.7.1.11). Catalysed by 6-phosphofructokinase 1: pfkA (ACETAC_04665); ATP-dependent phosphofructokinase / diphosphate-dependent phosphofructokinase: ACETAC_01750.
4) D-Fructose 1,6-bisphosphate <=> Glycerone phosphate + D-Glyceraldehyde 3-phosphate (R01068, EC 4.1.2.13). Catalysed by fructose 1,6-bisphosphate aldolase/phosphatase: ACETAC_02220; fructose-bisphosphate aldolase, class II: ACETAC_09275; fructose-bisphosphate aldolase / 6-deoxy-5-ketofructose 1-phosphate synthase: ACETAC_00835.
5) Glycerone phosphate <=> D-Glyceraldehyde 3-phosphate. D-Glyceraldehyde 3-phosphate <=> Glycerone phosphate (R01015, EC 5.3.1.1). Catalysed by triosephosphate isomerase (TIM): ACETAC_02625.
6) D-Glyceraldehyde 3-phosphate <=> 3-Phospho-D-glyceroyl phosphate. D-Glyceraldehyde 3-phosphate + Orthophosphate + NAD+ <=> 3-Phospho-D-glyceroyl phosphate + NADH + H+ (R01061, EC 1.2.1.12). Catalysed by glyceraldehyde 3-phosphate dehydrogenase (phosphorylating): gap (ACETAC_02615).
7) 3-Phospho-D-glyceroyl phosphate <=> 3-Phospho-D-glycerate. ATP + 3-Phospho-D-glycerate <=> ADP + 3-Phospho-D-glyceroyl phosphate (R01512, EC 2.7.2.3). Catalysed by phosphoglycerate kinase: ACETAC_02620.
8) 3-Phospho-D-glycerate <=> 2-Phospho-D-glycerate. 2-Phospho-D-glycerate <=> 3-Phospho-D-glycerate (R01518, EC 5.4.2.12). Catalysed by 2,3-bisphosphoglycerate-independent phosphoglycerate mutase: ACETAC_02630.
9) 2-Phospho-D-glycerate <=> Phosphoenolpyruvate. 2-Phospho-D-glycerate <=> Phosphoenolpyruvate + H2O (R00658, EC 4.2.1.11). Catalysed by enolase 1/2/3: eno (ACETAC_02635).
10) Phosphoenolpyruvate <=> Pyruvate. ATP + Pyruvate <=> ADP + Phosphoenolpyruvate (R00200, EC 2.7.1.40). Catalysed by pyruvate kinase: pyk (ACETAC_04670).

[Lysine biosynthesis, succinyl-DAP pathway, aspartate => lysine (module M00016, complete in this genome)]
1) L-Aspartate <=> 4-Phospho-L-aspartate. ATP + L-Aspartate <=> ADP + 4-Phospho-L-aspartate (R00480, EC 2.7.2.4). Catalysed by aspartate kinase: dapG (ACETAC_05315).
2) 4-Phospho-L-aspartate <=> L-Aspartate 4-semialdehyde. L-Aspartate 4-semialdehyde + Orthophosphate + NADP+ <=> 4-Phospho-L-aspartate + NADPH + H+ (R02291, EC 1.2.1.11). Catalysed by aspartate-semialdehyde dehydrogenase: ACETAC_02830.
3) L-Aspartate 4-semialdehyde <=> (2S,4S)-4-Hydroxy-2,3,4,5-tetrahydrodipicolinate. L-Aspartate 4-semialdehyde + Pyruvate <=> (2S,4S)-4-Hydroxy-2,3,4,5-tetrahydrodipicolinate + H2O (R10147, EC 4.3.3.7). Catalysed by 4-hydroxy-tetrahydrodipicolinate synthase: ACETAC_02825.
4) (2S,4S)-4-Hydroxy-2,3,4,5-tetrahydrodipicolinate <=> 2,3,4,5-Tetrahydrodipicolinate. 2,3,4,5-Tetrahydrodipicolinate + NAD+ + H2O <=> (2S,4S)-4-Hydroxy-2,3,4,5-tetrahydrodipicolinate + NADH + H+ (R04198, EC 1.17.1.8). Catalysed by 4-hydroxy-tetrahydrodipicolinate reductase: ACETAC_02820. Alternatively: 2,3,4,5-Tetrahydrodipicolinate + NADP+ + H2O <=> (2S,4S)-4-Hydroxy-2,3,4,5-tetrahydrodipicolinate + NADPH + H+ (R04199, EC 1.17.1.8). Catalysed by 4-hydroxy-tetrahydrodipicolinate reductase: ACETAC_02820.
5) 2,3,4,5-Tetrahydrodipicolinate <=> N-Succinyl-2-L-amino-6-oxoheptanedioate. Succinyl-CoA + 2,3,4,5-Tetrahydrodipicolinate + H2O <=> CoA + N-Succinyl-2-L-amino-6-oxoheptanedioate (R04365, EC 2.3.1.117). Catalysed by 2,3,4,5-tetrahydropyridine-2,6-dicarboxylate N-succinyltransferase: dapD (ACETAC_02815).
6) N-Succinyl-2-L-amino-6-oxoheptanedioate <=> N-Succinyl-LL-2,6-diaminoheptanedioate. N-Succinyl-LL-2,6-diaminoheptanedioate + 2-Oxoglutarate <=> N-Succinyl-2-L-amino-6-oxoheptanedioate + L-Glutamate (R04475, EC 2.6.1.17). Catalysed by acetylornithine/N-succinyldiaminopimelate aminotransferase: ACETAC_00885.
7) N-Succinyl-LL-2,6-diaminoheptanedioate <=> LL-2,6-Diaminoheptanedioate. N-Succinyl-LL-2,6-diaminoheptanedioate + H2O <=> Succinate + LL-2,6-Diaminoheptanedioate (R02734, EC 3.5.1.18). Catalysed by succinyl-diaminopimelate desuccinylase: pepV (ACETAC_09700).
8) LL-2,6-Diaminoheptanedioate <=> meso-2,6-Diaminoheptanedioate (R02735, EC 5.1.1.7). Catalysed by diaminopimelate epimerase: ACETAC_07145.
9) meso-2,6-Diaminoheptanedioate <=> L-Lysine. meso-2,6-Diaminoheptanedioate <=> L-Lysine + CO2 (R00451, EC 4.1.1.20). Catalysed by diaminopimelate decarboxylase: lysA (ACETAC_04415).

[Gluconeogenesis, oxaloacetate => fructose-6P (module M00003, complete in this genome)]
1) Oxaloacetate <=> Phosphoenolpyruvate. ATP + Oxaloacetate <=> ADP + Phosphoenolpyruvate + CO2 (R00341, EC 4.1.1.49). Catalysed by phosphoenolpyruvate carboxykinase (ATP): pckA (ACETAC_00715).
2) Phosphoenolpyruvate <=> 2-Phospho-D-glycerate. Reaction R00658 (eno), as in step 9 of module M00001.
3) 2-Phospho-D-glycerate <=> 3-Phospho-D-glycerate. Reaction R01518 (ACETAC_02630), as in step 8 of module M00001.
4) 3-Phospho-D-glycerate <=> 3-Phospho-D-glyceroyl phosphate. Reaction R01512 (ACETAC_02620), as in step 7 of module M00001.
5) 3-Phospho-D-glyceroyl phosphate <=> D-Glyceraldehyde 3-phosphate. Reaction R01061 (gap), as in step 6 of module M00001.
6) D-Glyceraldehyde 3-phosphate <=> Glycerone phosphate. Reaction R01015 (ACETAC_02625), as in step 5 of module M00001.
7) Glycerone phosphate + D-Glyceraldehyde 3-phosphate <=> D-Fructose 1,6-bisphosphate. Reaction R01068 (ACETAC_02220, ACETAC_09275, ACETAC_00835), as in step 4 of module M00001.
8) D-Fructose 1,6-bisphosphate <=> D-Fructose 6-phosphate. D-Fructose 1,6-bisphosphate + H2O <=> D-Fructose 6-phosphate + Orthophosphate (R00762, EC 3.1.3.11). Catalysed by fructose 1,6-bisphosphate aldolase/phosphatase: ACETAC_02220.

[Reductive acetyl-CoA pathway (Wood-Ljungdahl pathway) (module M00377, complete in this genome)]
1) CO2 <=> CO. CO + H2O + 2 Oxidized ferredoxin <=> CO2 + 2 Reduced ferredoxin + 2 H+ (R07157, EC 1.2.7.4). Catalysed by anaerobic carbon-monoxide dehydrogenase iron sulfur subunit: ACETAC_10655; anaerobic carbon-monoxide dehydrogenase catalytic subunit: cooS (ACETAC_02795), cooS (ACETAC_10650).
2) From the substrate of step 1: CO2 <=> Formate. CO2 + Hydrogen <=> Formate (R12754, EC 1.17.98.5). Catalysed by formate dehydrogenase (hydrogenase) / hydrogen-dependent carbon dioxide reductase: ACETAC_08370, fdhF (ACETAC_10785).
3) Formate + Tetrahydrofolate <=> 10-Formyltetrahydrofolate. Tetrahydrofolate + Formate + ATP <=> ADP + Orthophosphate + 10-Formyltetrahydrofolate (R00943, EC 6.3.4.3). Catalysed by formate--tetrahydrofolate ligase: ACETAC_10585.
4) 10-Formyltetrahydrofolate <=> 5,10-Methenyltetrahydrofolate. 5,10-Methenyltetrahydrofolate + H2O <=> 10-Formyltetrahydrofolate + H+ (R01655, EC 3.5.4.9). Catalysed by methylenetetrahydrofolate dehydrogenase (NADP+) / methenyltetrahydrofolate cyclohydrolase: ACETAC_10575; methenyltetrahydrofolate cyclohydrolase: ACETAC_10580.
5) 5,10-Methenyltetrahydrofolate <=> 5,10-Methylenetetrahydrofolate. 5,10-Methylenetetrahydrofolate + NADP+ <=> 5,10-Methenyltetrahydrofolate + NADPH (R01220, EC 1.5.1.5). Catalysed by methylenetetrahydrofolate dehydrogenase (NADP+) / methenyltetrahydrofolate cyclohydrolase: ACETAC_10575.
6) 5,10-Methylenetetrahydrofolate <=> 5-Methyltetrahydrofolate. 5-Methyltetrahydrofolate + NAD+ <=> 5,10-Methylenetetrahydrofolate + NADH + H+ (R07168, EC 1.5.1.54). Catalysed by methylenetetrahydrofolate reductase (NADH): ACETAC_10565.
7) CO + 5-Methyltetrahydrofolate => Tetrahydrofolate + Acetyl-CoA. 5-Methyltetrahydrofolate + Co(I) corrinoid protein + H+ <=> Methyl-Co(III) corrinoid protein + Tetrahydrofolate (R02289, EC 2.1.1.258). Catalysed by 5-methyltetrahydrofolate corrinoid/iron sulfur protein methyltransferase: ACETAC_10540. Then: Acetyl-CoA + Co(I) corrinoid protein + H+ <=> CO + Methyl-Co(III) corrinoid protein + CoA (R08433, EC 2.3.1.169). Catalysed by acetyl-CoA synthase: cdhC (ACETAC_10535). Alternatively: Tetrahydrofolate + Acetyl-CoA <=> 5-Methyltetrahydrofolate + CoA + CO (R10243, EC 2.1.1.258, 2.3.1.169). Catalysed by acetyl-CoA decarbonylase/synthase, CODH/ACS complex subunit delta: ACETAC_10550; acetyl-CoA decarbonylase/synthase, CODH/ACS complex subunit gamma: ACETAC_10545; acetyl-CoA synthase: cdhC; 5-methyltetrahydrofolate corrinoid/iron sulfur protein methyltransferase: ACETAC_10540.

[PreQ1 biosynthesis, GTP => 7-Aminomethyl-7-deazaguanine (module M00988, complete in this genome)]
1) GTP <=> Formamidopyrimidine nucleoside triphosphate. GTP + H2O <=> Formamidopyrimidine nucleoside triphosphate (R00428, EC 3.5.4.16). Catalysed by GTP cyclohydrolase IA: folE (ACETAC_10275).
2) Formamidopyrimidine nucleoside triphosphate <=> 2,5-Diaminopyrimidine nucleoside triphosphate. Formamidopyrimidine nucleoside triphosphate + H2O <=> 2,5-Diaminopyrimidine nucleoside triphosphate + Formate (R05046, EC 3.5.4.16). Catalysed by GTP cyclohydrolase IA: folE.
3) 2,5-Diaminopyrimidine nucleoside triphosphate <=> 2,5-Diamino-6-(5'-triphosphoryl-3',4'-trihydroxy-2'-oxopentyl)-amino-4-oxopyrimidine (R05048, EC 3.5.4.16). Catalysed by GTP cyclohydrolase IA: folE.
4) 2,5-Diamino-6-(5'-triphosphoryl-3',4'-trihydroxy-2'-oxopentyl)-amino-4-oxopyrimidine <=> 7,8-Dihydroneopterin 3'-triphosphate. 7,8-Dihydroneopterin 3'-triphosphate + H2O <=> 2,5-Diamino-6-(5'-triphosphoryl-3',4'-trihydroxy-2'-oxopentyl)-amino-4-oxopyrimidine (R04639, EC 3.5.4.16). Catalysed by GTP cyclohydrolase IA: folE.
5) 7,8-Dihydroneopterin 3'-triphosphate <=> 6-Carboxy-5,6,7,8-tetrahydropterin. 7,8-Dihydroneopterin 3'-triphosphate + H2O <=> 6-Carboxy-5,6,7,8-tetrahydropterin + Acetaldehyde + Triphosphate (R09959, EC 4.1.2.50). Catalysed by 6-pyruvoyltetrahydropterin/6-carboxytetrahydropterin synthase: queD (ACETAC_10260).
6) 6-Carboxy-5,6,7,8-tetrahydropterin <=> 7-Carboxy-7-carbaguanine. 6-Carboxy-5,6,7,8-tetrahydropterin <=> 7-Carboxy-7-carbaguanine + Ammonia (R10002, EC 4.3.99.3). Catalysed by 7-carboxy-7-deazaguanine synthase: ACETAC_05130.
7) 7-Carboxy-7-carbaguanine <=> 7-Cyano-7-carbaguanine. 2 ATP + Ammonia + 7-Carboxy-7-carbaguanine <=> 2 AMP + 2 Diphosphate + 7-Cyano-7-carbaguanine (R09978, EC 6.3.4.20). Catalysed by 7-cyano-7-deazaguanine synthase: queC (ACETAC_05135).
8) 7-Cyano-7-carbaguanine <=> 7-Aminomethyl-7-carbaguanine. 7-Aminomethyl-7-carbaguanine + 2 NADP+ <=> 7-Cyano-7-carbaguanine + 2 NADPH + 2 H+ (R07605, EC 1.7.1.13). Catalysed by 7-cyano-7-deazaguanine reductase: queF (ACETAC_07680).

[Shikimate pathway, phosphoenolpyruvate + erythrose-4P => chorismate (module M00022, complete in this genome)]
1) Phosphoenolpyruvate + D-Erythrose 4-phosphate <=> 2-Dehydro-3-deoxy-D-arabino-heptonate 7-phosphate. Phosphoenolpyruvate + D-Erythrose 4-phosphate + H2O <=> 2-Dehydro-3-deoxy-D-arabino-heptonate 7-phosphate + Orthophosphate (R01826, EC 2.5.1.54). Catalysed by 3-deoxy-7-phosphoheptulonate synthase: aroF (ACETAC_02020), aroF (ACETAC_03725).
2) 2-Dehydro-3-deoxy-D-arabino-heptonate 7-phosphate <=> 3-Dehydroquinate. 2-Dehydro-3-deoxy-D-arabino-heptonate 7-phosphate <=> 3-Dehydroquinate + Orthophosphate (R03083, EC 4.2.3.4). Catalysed by 3-dehydroquinate synthase: ACETAC_03670.
3) 3-Dehydroquinate <=> 3-Dehydroshikimate. 3-Dehydroquinate <=> 3-Dehydroshikimate + H2O (R03084, EC 4.2.1.10). Catalysed by 3-dehydroquinate dehydratase II: aroQ (ACETAC_06260).
4) 3-Dehydroshikimate <=> Shikimate. Shikimate + NADP+ <=> 3-Dehydroshikimate + NADPH + H+ (R02413, EC 1.1.1.25). Catalysed by shikimate dehydrogenase: aroE (ACETAC_06345).
